One subsystem of 28445.10 (emmamglass/ProbioticsAndWomensHealth), a genome-scale metabolic model of Mycobacterium intermedium: 15 reactions and 24 genes.
The model file names no subsystems; reactions are grouped by the subsystem or pathway that their identifiers have in BiGG, VMH, KEGG or MetaCyc, so a group may be only a fragment of its pathway.
The model names genes by KEGG entries, such as mkn:MKAN_06715. These are probably homologs, not this organism's own genes.

1. Acylamide aminohydrolase, EC 3.5.1.4
   Benzamide + H2O => Benzoate + NH3  (cytosol)
   Genes: mkn:MKAN_06715 or mrh:MycrhN_1728 or noz:DMB37_27875 or alo:CRK58048 or lagg:B0E33_10030 or mkn:MKAN_10420 or mnv:MNVI_08360 or mmi:MMAR_3673 or mcx:BN42_40883

2. Nitrile aminohydrolase, EC 3.5.5.1
   Cyanobenzene + 2 H2O <=> NH3 + Benzoate  (cytosol)
   Genes: mmal:CKJ54_19180

3. Anthranilate,Nadh:Oxygen Oxidoreductase (1,2-Hydroxylating, Deaminating, Decarboxylating), EC 1.14.12.1
   Anthranilate + NADH + O2 + 3 H+ => NAD + CO2 + NH3 + Catechol  (cytosol)
   Genes: pse:NH8B_0398 or sphj:BSL82_10945

4. Anthranilate,Nadph:Oxygen Oxidoreductase (1,2-Hydroxylating, Deaminating, Decarboxylating), EC 1.14.12.1
   NADPH + O2 + 3 H+ + Anthranilate => NADP + CO2 + NH3 + Catechol  (cytosol)
   Genes: pse:NH8B_0398 or sphj:BSL82_10945

5. 4-Hydroxybenzoate Carboxy-Lyase (Phenol-Forming), EC 4.1.1.61
   4-Hydroxybenzoate + H+ => Phenol + CO2  (cytosol)
   Genes: mid:MIP_05996

6. 4-Hydroxybenzoylformate carboxy-lyase, EC 4.1.1.7
   4-Hydroxybenzoylformate + H+ => p-Hydroxybenzaldehyde + CO2  (cytosol)
   Genes: mgo:AFA91_30915

7. Benzoylformate Carboxy-Lyase (Benzaldehyde-Forming), EC 4.1.1.7
   Benzoylformate + H+ => Benzaldehyde + CO2  (cytosol)
   Genes: mgo:AFA91_30915

8. vanillin:NAD oxidoreductase, EC 1.2.1.67
   Vanillin + H2O + NAD <=> NADH + 2 H+ + Vanillate  (cytosol)
   Genes: phr:C6569_00880

9. vanillate:oxygen oxidoreductase (demethylating), EC 1.14.13.82
   Vanillate + NADH + O2 + H+ => Formaldehyde + H2O + NAD + Protocatechuate  (cytosol)
   Genes: spsw:Sps_01933

10. 5-carboxyvanillate 5-carboxy-lyase (vanillate-forming)
   4-Hydroxy-5-methoxy-1,3-benzenedicarboxylate + H+ => CO2 + Vanillate  (cytosol)
   Genes: rdi:CMV14_14525 or mlv:CVS47_00282

11. rxn07627, EC 1.14.13.-
   Thiobenzamide + NADPH + O2 + H+ <=> Thiobenzamide S-oxide + H2O + NADP  (cytosol)
   Genes: rhw:BFN03_19190 or mkn:MKAN_14405 or myv:G155_15265

12. rxn07628, EC 1.14.13.-
   Thiobenzamide S-oxide + NADPH + O2 + H+ <=> Thiobenzamide S,S-dioxide + H2O + NADP  (cytosol)
   Genes: rhw:BFN03_19190 or mkn:MKAN_14405 or myv:G155_15265

13. nitrosobenzene:NADP+ oxidoreductase, EC 1.7.1.-
   Nitrobenzol + NADPH + H+ <=> Nitrosobenzene + H2O + NADP  (cytosol)
   Genes: ag:AAK26512

14. hydroxylaminobenzene:NADP+ oxidoreductase, EC 1.7.1.-
   NADPH + H+ + Nitrosobenzene <=> N-Hydroxyarylamine + NADP  (cytosol)
   Genes: ag:AAK26512

15. Benzoyl phosphate phosphohydrolase, EC 3.6.1.7
   Benzoyl phosphate + H2O => Phosphate + H+ + Benzoate  (cytosol)
   Genes: pecq:AD017_30410 or mfj:MFLOJ_16660

Subsystem: Aminobenzoate degradation